Glycerolipid metabolism in Brachyspira murdochii DSM 12563
Subsystem of KBase model GCF_000092845.1, a genome-scale metabolic model of Brachyspira murdochii DSM 12563. It holds 4 reactions and 8 genes.
The model file names no subsystems; reactions are grouped by the subsystem or pathway that their identifiers have in BiGG, VMH, KEGG or MetaCyc, so a group may be only a fragment of its pathway.

1. glycerol:NAD+ 2-oxidoreductase (rxn00762_c0), EC 1.1.1.6
   NAD + Glycerol ⇌ NADH + H+ + Glycerone  (cytosol)
   Genes: BMUR_RS00265

2. ATP:glycerol 3-phosphotransferase (rxn00615_c0), EC 2.7.1.30
   ATP + Glycerol ⇌ ADP + H+ + Glycerol-3-phosphate  (cytosol)
   Genes: BMUR_RS06275

3. Glycerol:NAD+ oxidoreductase (rxn00763_c0), EC 1.1.1.-, 1.1.1.1, 1.1.1.21
   NAD + Glycerol ⇌ NADH + H+ + D-Glyceraldehyde  (cytosol)
   Genes: BMUR_RS08240 and BMUR_RS07735 and BMUR_RS05550 and BMUR_RS06935 and BMUR_RS10310

4. D-Glyceraldehyde:NAD+ oxidoreductase (rxn01286_c0), EC 1.2.1.3
   H2O + NAD + D-Glyceraldehyde → NADH + 2 H+ + Glycerate  (cytosol)
   Genes: BMUR_RS13455

Genes: BMUR_RS00265, BMUR_RS06275, BMUR_RS08240, BMUR_RS07735, BMUR_RS05550, BMUR_RS06935, BMUR_RS10310, BMUR_RS13455